L_rhamnosus_GG (BioSystemsUM/lab_models): Glycine, serine and threonine metabolism
Organism: an organism or community that the file does not name
4 reactions and 6 genes.
The model file names no subsystems; reactions are grouped by the subsystem or pathway that their identifiers have in BiGG, VMH, KEGG or MetaCyc, so a group may be only a fragment of its pathway.

reaction | equation | compartment | EC | gene rule | PMID
Threonine ammonia-lyase (serine) | L-Serine => Ammonium + Pyruvate | cytoplasm | 4.3.1.15, 4.3.1.17, 4.3.1.19 | LG01216 [LGG_01216] or LG01531 [LGG_01531] or LG02813 [LGG_02813] | -
Phosphoglycerate dehydrogenase | 3-Phospho-D-glycerate + NAD+ => 3-Phosphohydroxypyruvate + H+ + NADH | cytoplasm | 1.1.1.95 | LG02727 [LGG_02727] | -
Threonine synthase | H2O + O-Phospho-L-homoserine <=> Phosphate + L-Threonine | cytoplasm | 4.2.3.1 | LG02154 [LGG_02154] | -
Threonine aldolase | L-Threonine <=> Acetaldehyde + Glycine | cytoplasm | 4.1.2.48, 4.1.2.5 | LG02888 [LGG_02888] | -

Genes: LG01216, LG01531, LG02813, LG02727, LG02888, LG02154